Model Exported from COBRA Toolbox (emilpaulitz/PCM): MetaCyc:sucrose biosynthesis I (from photosynthesis)
Organism: an organism or community that the file does not name
7 reactions and 35 genes.

reaction | equation | compartment | EC | gene rule | PMID
R00762: D-Fructose-1,6-bisphosphate 1-phosphohydrolase | H2O, water + Fructose 1,6-bisphosphate → Orthophosphate + 2 H+, proton + D-Fructose 6-phosphate | chloroplast | 3.1.3.11 | LOC110865321 or LOC110937926 or LOC110943969 or lcl_NC_035436.2_prot_XP_022036086.1_4514 or lcl_NC_035438.2_prot_XP_021970256.1_1823 | -
R01061: D-glyceraldehyde-3-phosphate:NAD+ oxidoreductase (phosphorylating) | NAD+ + Orthophosphate + Glyceraldehyde 3-phosphate ⇌ NADH + H+, proton + 3-Phospho-D-glyceroyl phosphate | chloroplast | 1.2.1.12, 1.2.1.59 | LOC110890166 or LOC110890167 or lcl_NC_035443.2_prot_XP_021993427.1_1504 or lcl_NC_035443.2_prot_XP_021993428.1_1502 | -
R01068: D-fructose-1,6-bisphosphate D-glyceraldehyde-3-phosphate-lyase (glycerone-phosphate-forming) | Fructose 1,6-bisphosphate ⇌ 4 H+, proton + Dihydroxyacetone phosphate + Glyceraldehyde 3-phosphate | chloroplast | 4.1.2.13 | LOC110899468 or LOC110909022 or LOC110915139 or LOC110915413 or LOC110925553 or lcl_NC_035439.2_prot_XP_022002053.1_1527 or lcl_NC_035439.2_prot_XP_035831602.1_1528 or lcl_NC_035446.2_prot_XP_022009721.1_1928 or lcl_NC_035448.2_prot_XP_022015474.1_4802 or lcl_NC_035448.2_prot_XP_022015802.1_4944 or lcl_NC_035449.2_prot_XP_022025174.1_4341 | -
R01512: ATP:3-phospho-D-glycerate 1-phosphotransferase | Adenosine 5-triphosphate + 3-Phosphoglycerate ⇌ Adenosine 5-diphosphate + 3-Phospho-D-glyceroyl phosphate | chloroplast | 2.7.2.3 | LOC110899036 or lcl_NC_035437.2_prot_XP_022039613.1_3803 or lcl_NC_035443.2_prot_XP_021993422.1_1497 or lcl_NC_035445.2_prot_XP_022001591.1_2734 | -
R02740: alpha-D-Glucose 6-phosphate ketol-isomerase | alpha-D-Glucose 6-phosphate ⇌ D-Fructose 6-phosphate | chloroplast | 5.3.1.9 | LOC110878007 or lcl_NC_035441.2_prot_XP_021981949.1_1457 | -
R00766: UDP-glucose:D-fructose-6-phosphate 2-alpha-D-glucosyltransferase | UDP-Glucose + D-Fructose 6-phosphate → Uridine diphosphate + H+, proton + Sucrose 6'-phosphate | chloroplast | 2.4.1.14 | Potri.018G124700 or Potri.018G025100 or Potri.006G064300 or Potri.017G057800 or Potri.013G095500 or Potri.001G317600 | -
R00805: sucrose-6F-phosphate phosphohydrolase | H2O, water + Sucrose 6'-phosphate → Orthophosphate + 2 H+, proton + Sucrose | chloroplast | 3.1.3.24 | Potri.006G199800 or Potri.008G013300 or Potri.016G066100 | -